AGORA2 Staphylococcus aureus M0396: Naphthalene degradation
Organism: Staphylococcus aureus M0396
3 reactions and 1 gene.

1. salicylate,NADH:oxygen oxidoreductase (HSNOOX), EC 1.14.13.1
   4-Hydroxymethylsalicylate + 2 proton + Nicotinamide adenine dinucleotide - reduced + O2 → 4-Hydroxymethylcatechol + Carbon dioxide + Water + Nicotinamide adenine dinucleotide  (cytosol)
   Genes: UI7_RS15690

2. salicylate,NADH:oxygen oxidoreductase (MCREAOOX), EC 1.14.13.1
   2 proton + m-Cresotic acid + Nicotinamide adenine dinucleotide - reduced + O2 → 4-Methylcatechol + Carbon dioxide + Water + Nicotinamide adenine dinucleotide  (cytosol)
   Genes: UI7_RS15690

3. salicylate,NADH:oxygen oxidoreductase (SNOOX), EC 1.14.13.1
   3-Methylsalicylate + 2 proton + Nicotinamide adenine dinucleotide - reduced + O2 → 3-Methylcatechol + Carbon dioxide + Water + Nicotinamide adenine dinucleotide  (cytosol)
   Genes: UI7_RS15690